One subsystem of blankName (saracardoso/Metabolic_Models), a genome-scale metabolic model of Homo sapiens: 94 reactions and 109 genes.

- ATP + glycerol -> ADP + H+ + sn-glycerol-3-phosphate in the mitochondria. MAR00448 (EC 2.7.1.30), encoded by GK5 or GK2 or GK or GK3. PMID 6316940. KEGG R00847; MetaNetX MNXR100348.
- sn-glycerol-3-phosphate + acyl-CoA pool -> CoA + 1-acylglycerol-3P pool in the mitochondria. MAR00579 (EC 2.3.1.15), encoded by GPAM or GPAT3 or GPAT4 or GPAT2. PMID 12573444, 17170135, 17389595. KEGG R00851.
- 1-acylglycerol-3P pool + acyl-CoA pool -> CoA + phosphatidate-CL pool in the mitochondria. MAR00580 (EC 2.3.1.51), encoded by ABHD5 or AGPAT4 or MBOAT2 or AGPAT5 or AGPAT3 or AGPAT2 or MBOAT1 or LCLAT1 or AGPAT1. PMID 16620771. KEGG R02241.
- CTP + H+ + phosphatidate-CL pool -> CDP-diacylglycerol-CL pool + PPi in the mitochondria. MAR00581 (EC 2.7.7.41), encoded by CDS2 or CDS1. PMID 1330695, 9115637.
- CDP-diacylglycerol-CL pool + sn-glycerol-3-phosphate -> CMP + H+ + PGP-CL pool in the mitochondria. MAR00582 (EC 2.7.8.5), encoded by PGS1. PMID 10799718, 12531542, 566612.
- H2O + PGP-CL pool -> PG-CL pool + Pi in the mitochondria. MAR00584 (EC 3.1.3.27), no gene assigned. PMID 10799718, 12531542, 566612. Closed in the default model.
- CDP-diacylglycerol-CL pool + PG-CL pool -> CL pool + CMP + H+ in the mitochondria. MAR00586 (EC 2.7.8.-), encoded by CRLS1. PMID 10799718, 12531542, 1550861, 566612, 7833797. KEGG R02030; MetaNetX MNXR96794.
- DHAP + H+ + NADH -> NAD+ + sn-glycerol-3-phosphate in the peroxisome. MAR00481 (EC 1.1.1.8), encoded by GPD1L or GPD1. PMID 17045662, 7772607. KEGG R00842; MetaNetX MNXR99876.
- 1-acylglycerol-3P pool + acyl-CoA pool -> CoA + phosphatidate-LD-PC pool in the cytosol. MAR00589 (EC 2.3.1.51), encoded by ABHD5 or AGPAT4 or MBOAT2 or AGPAT5 or AGPAT3 or AGPAT2 or MBOAT1 or LCLAT1 or AGPAT1. PMID 16620771. KEGG R02241. Closed in the default model.
- H2O + phosphatidate-LD-PC pool -> 1,2-diacylglycerol-LD-PC pool + Pi in the cytosol. MAR00597 (EC 3.1.3.4), encoded by PLPP1 or LPIN2 or PLPPR2 or PLPPR4 or PLPPR3 or LPIN3 or LPIN1 or PLPP2 or PLPP5 or PLPP3 or PLPP4. PMID 8403799, 9370313. KEGG R02239. Closed in the default model.
- 1,2-diacylglycerol-LD-PC pool + CDP-choline -> CMP + H+ + PC-LD pool in the cytosol. MAR00625 (EC 2.7.8.2), encoded by CHPT1 or CEPT1. PMID 3029085, 6295501. MetaNetX MNXR96592.
- PC-LD pool + serine -> choline + PS-LD pool in the cytosol. MAR00623 (EC 2.7.8.29), encoded by PTDSS1. PMID 10718344, 10600531. KEGG R07377.
- ATP + choline -> ADP + H+ + phosphocholine in the cytosol. MAR00636 (EC 2.7.1.32), encoded by CHKB or CHKA. PMID 11964179, 1618328, 199433, 9370318. Rhea 12838, 12837; KEGG R01021; MetaNetX MNXR96702. Closed in the default model.
- CTP + H+ + phosphocholine -> CDP-choline + PPi in the cytosol. MAR00638 (EC 2.7.7.15), encoded by PCYT1B or PCYT1A. PMID 10480912, 2557076, 8385107, 9593753. Rhea 18998, 18997; KEGG R01890; MetaNetX MNXR96686.
- 1,2-diacylglycerol-bile-PC pool + CDP-choline -> bile-PC pool + CMP + H+ in the cytosol. MAR00468 (EC 2.7.8.2), encoded by CHPT1 or CEPT1. PMID 3029085, 6295501. MetaNetX MNXR96592.
- H2O + phosphocholine -> choline + Pi in the cytosol. MAR08424 (EC 3.1.3.75), encoded by PHOSPHO1. Rhea 10493, 10492; KEGG R06871; MetaNetX MNXR96686. Closed in the default model.
- acetyl-CoA + choline -> acetylcholine + CoA in the cytosol. MAR00640 (EC 2.3.1.6), encoded by CHAT. Rhea 18822, 18821; KEGG R01023; MetaNetX MNXR96666. Closed in the default model.
- acetylcholine + H2O -> acetate + choline + H+ in the cytosol. MAR00641 (EC 3.1.1.7, 3.1.1.8), encoded by ACHE or BCHE. Rhea 17562, 17561; KEGG R01026. Closed in the default model.
- H+ + PS-LD pool -> CO2 + PE-LD pool in the cytosol. MAR00627 (EC 4.1.1.65), encoded by PISD. KEGG R02055. Closed in the default model.
- PE-LD pool + serine -> ethanolamine + PS-LD pool in the cytosol. MAR00622 (EC 2.7.8.29), encoded by PTDSS2. PMID 15052332. KEGG R07376; MetaNetX MNXR103291.
- ethanolamine -> acetaldehyde + H+ + NH3 in the cytosol. MAR00647 (EC 4.3.1.7), no gene assigned. KEGG R00749; MetaNetX MNXR97968. Closed in the default model.
- ATP + ethanolamine -> ADP + ethanolamine-phosphate + H+ in the cytosol. MAR00648 (EC 2.7.1.82), encoded by CHKB or CHKA or ETNK1 or ETNK2. PMID 216713, 9370318. KEGG R01468; MetaNetX MNXR97969. Closed in the default model.
- ethanolamine-phosphate + H2O -> ethanolamine + Pi in the cytosol. MAR00649 (EC 3.1.3.75), encoded by PHOSPHO1. PMID 14983068. KEGG R06870; MetaNetX MNXR97976. Closed in the default model.
- CTP + ethanolamine-phosphate + H+ -> CDP-ethanolamine + PPi in the cytosol. MAR00651 (EC 2.7.7.14), encoded by PCYT2. PMID 8385107. Rhea 24593, 24592; KEGG R02038; MetaNetX MNXR102498.
- 1,2-diacylglycerol-LD-PE pool + CDP-ethanolamine -> CMP + H+ + PE-LD pool in the cytosol. MAR00614 (EC 2.7.8.1), encoded by CEPT1 or SELENOI. PMID 17132865. KEGG R02057; MetaNetX MNXR96611.
- H2O + PE-LD pool -> ethanolamine + H+ + phosphatidate-LD-PE pool in the cytosol. MAR00642 (EC 3.1.4.4), encoded by PLD1 or PLD3 or PLD2 or PLD4. PMID 1869526. KEGG R02051. Closed in the default model.
- H2O + phosphatidate-LD-PE pool -> 1,2-diacylglycerol-LD-PE pool + Pi in the cytosol. MAR00598 (EC 3.1.3.4), encoded by PLPP1 or LPIN2 or PLPPR2 or PLPPR4 or PLPPR3 or LPIN3 or LPIN1 or PLPP2 or PLPP5 or PLPP3 or PLPP4. PMID 8403799, 9370313. KEGG R02239.
- H2O + PE-LD pool -> 1-acyl-PE pool + H+ + fatty acid pool in the cytosol. MAR00643 (EC 3.1.1.4), encoded by PLA2G10 or PLA2G3 or PLA2G4C or PLA2G4A or PLA2G2D or PLA2G12A or PLA2G5 or PLA2G12B or PLA2G2F or PLA2G4D or PLB1 or PLA2G4F or JMJD7-PLA2G4B or PLA2G1B or PLAAT3 or PLA2G6 or PLA2G2C or PLA2G4E or PLA2G2A or PLA2G2E or PLA2G4B. KEGG R02053. Closed in the default model.
- 1-acyl-PE pool + acyl-CoA pool -> CoA + PE-LD pool in the cytosol. MAR00644 (EC 2.3.1.23), encoded by LPCAT2 or LPCAT3 or LPCAT1 or LPCAT4. KEGG R04480; MetaNetX MNXR108914. Closed in the default model.
- PE-LD pool + SAM -> H+ + PE-NME-LD pool + SAH in the cytosol. MAR00653 (EC 2.1.1.17), encoded by PEMT. KEGG R02056; MetaNetX MNXR107293.
- PE-NME-LD pool + SAM -> H+ + PPE-NME2-LD pool + SAH in the cytosol. MAR00654 (EC 2.1.1.17), encoded by PEMT. PMID 12431977. KEGG R03424; MetaNetX MNXR103445.
- PPE-NME2-LD pool + SAM -> H+ + PC-LD pool + SAH in the cytosol. MAR00657 (EC 2.1.1.17), encoded by PEMT. PMID 12431977. KEGG R01320; MetaNetX MNXR103938.
- H2O + PC-LD pool -> choline + H+ + phosphatidate-LD-PC pool in the cytosol. MAR00629 (EC 3.1.4.4), encoded by PLD1 or PLD3 or PLD2 or PLD4 or PLD6. PMID 10425394, 10818442, 1869526. KEGG R01310. Closed in the default model.
- H2O + PC-LD pool -> 2-lysolecithin pool + H+ + fatty acid pool in the cytosol. MAR00630 (EC 3.1.1.4), encoded by PLA2G10 or PLA2G3 or PLA2G4C or PLA2G4A or PLA2G2D or PLA2G12A or PLA2G5 or PLA2G12B or PLA2G2F or PLA2G4D or PLB1 or PLA2G4F or JMJD7-PLA2G4B or PLA2G1B or PLAAT3 or PLA2G6 or PLA2G2C or PLA2G4E or PLA2G2A or PLA2G2E or PLA2G4B. PMID 11275266, 14744027, 7356635. KEGG R01315. Closed in the default model.
- 2-lysolecithin pool + acyl-CoA pool -> CoA + PC-LD pool in the cytosol. MAR00632 (EC 2.3.1.23), encoded by LPCAT2 or LPCAT3 or LPCAT1 or LPCAT4. KEGG R01318; MetaNetX MNXR106921.
- cholesterol + PC-LD pool -> 2-lysolecithin pool + cholesterol-ester pool in the cytosol. MAR00634 (EC 2.3.1.43), encoded by LCAT. PMID 4335615, 4340992, 9829992. KEGG R02114; MetaNetX MNXR107314, MNXR124321.
- 2-lysolecithin pool + H2O -> H+ + sn-glycerol-3-PC + fatty acid pool in the cytosol. MAR00633 (EC 3.1.1.5), encoded by LYPLA2 or PNPLA6 or PLA2G15 or LGALS13 or CLC or PLA2G4A or LYPLA1 or PNPLA7 or PNPLA8 or PLB1 or ASPG or CLCF1. KEGG R02746.
- H2O + sn-glycerol-3-PC -> choline + H+ + sn-glycerol-3-phosphate in the cytosol. MAR00635 (EC 3.1.4.2), encoded by GPCPD1. KEGG R01030. Closed in the default model.
- sn-glycerol-3-phosphate [cytosol] + ubiquinone [mitochondria] -> DHAP [cytosol] + ubiquinol [mitochondria]. MAR00483 (EC 1.1.5.3), encoded by GPD2. PMID 11955283, 2115809, 2923620, 3338458, 340460, 8401296, 8549872, 8579375, 9171333, 9244403, 9559543. KEGG R00849; MetaNetX MNXR106713.
- DHAP + H+ + NADPH -> NADP+ + sn-glycerol-3-phosphate in the cytosol. MAR00478 (EC 1.1.1.94), encoded by GPD1. PMID 16460752. Rhea 11094, 11092; KEGG R00844; MetaNetX MNXR99876. Closed in the default model.
- FAD + sn-glycerol-3-phosphate -> DHAP + FADH2 in the cytosol. MAR00482 (EC 1.1.5.3), encoded by GPD2. KEGG R00848; MetaNetX MNXR99875.
- DHAP + H+ + NADH -> NAD+ + sn-glycerol-3-phosphate in the cytosol. MAR00479 (EC 1.1.1.8), encoded by GPD1L or GPD1. PMID 17045662, 7772607. KEGG R00842; MetaNetX MNXR99876. Closed in the default model.
- sn-glycerol-3-phosphate + CDP-diacylglycerol-CL pool -> CMP + H+ + PGP-CL pool in the cytosol. Phosphatidyl-CMP: Glycerophosphate Phosphatidyltransferase (EC 2.7.8.11), encoded by PGS1. PMID 10799718. MetaNetX MNXR102578. Closed in the default model.
- H2O + PGP-CL pool -> Pi + PG-CL pool in the cytosol. Phosphatidylglycerol Phosphate Phosphatase (Homo Sapiens) (EC 3.1.3.27), encoded by PTPMT1. PMID 10799718. MetaNetX MNXR102585.
- PG-CL pool + CDP-diacylglycerol-CL pool -> CL pool + CMP + H+ in the cytosol. Cardiolipin Synthase (Homo Sapiens) (EC 2.3.1.21), encoded by CRLS1. PMID 10799718. MetaNetX MNXR96795.
- H2O + sn-glycerol-3-PC -> glycerol + H+ + phosphocholine in the cytosol. MAR09805 (EC 3.1.4.38), encoded by ENPP6. KEGG R02591; MetaNetX MNXR107601. Closed in the default model.
- ATP + glycerol -> ADP + H+ + sn-glycerol-3-phosphate in the cytosol. MAR00450 (EC 2.7.1.30), encoded by GK5 or GK2 or GK or GK3. PMID 15845384, 6316940. KEGG R00847; MetaNetX MNXR100348.
- H2O + sn-glycerol-3-PC -> choline + H+ + Glycerol 2-Phosphate in the cytosol. Glycerophosphocholine Phosphodiesterase (EC 3.1.4.2), encoded by GPCPD1. PMID 182119, 3829393. Closed in the default model.
- alkyl-glycerone-3-phosphate + 2 H+ + NADPH + fatty acid pool -> 2-acyl-1-alkyl-sn-glycero-3-phosphate + H2O + NADP+ in the cytosol. MAR07597, no gene assigned. MetaNetX MNXR95541. Closed in the default model.
- 1-acyl-PE pool + H2O -> H+ + sn-glycerol-3-PE + fatty acid pool in the cytosol. MAR00645 (EC 3.1.1.5), encoded by LYPLA2 or PNPLA6 or PLA2G15 or LGALS13 or CLC or PLA2G4A or LYPLA1 or PNPLA7 or PNPLA8 or PLB1 or ASPG or CLCF1. KEGG R03416. Closed in the default model.
- H2O + sn-glycerol-3-PE -> ethanolamine + H+ + sn-glycerol-3-phosphate in the cytosol. MAR00646 (EC 3.1.4.2), encoded by GPCPD1. KEGG R01470; MetaNetX MNXR100411. Closed in the default model.
- 1,2-diacylglycerol-LD-PS pool + CDP-ethanolamine -> CMP + H+ + PE-PS-LD pool in the cytosol. MAR00615 (EC 2.7.8.1), encoded by CEPT1 or SELENOI. PMID 17132865. KEGG R02057; MetaNetX MNXR96611.
- CO2 + PE-PS-LD pool -> H+ + PS-LD pool in the cytosol. MAR00616 (EC 4.1.1.65), encoded by PISD. PMID 15052332, 6859873, 9211308. KEGG R02055.
- H2O + PS-LD pool -> H+ + phosphatidate-LD-PS pool + serine in the cytosol. MAR00660 (EC 3.1.4.4), encoded by PLD1 or PLD3 or PLD2 or PLD4. PMID 11182251. MetaNetX MNXR103867. Closed in the default model.
- H2O + phosphatidate-LD-PS pool -> 1,2-diacylglycerol-LD-PS pool + Pi in the cytosol. MAR00599 (EC 3.1.3.4), encoded by PLPP1 or LPIN2 or PLPPR2 or PLPPR4 or PLPPR3 or LPIN3 or LPIN1 or PLPP2 or PLPP5 or PLPP3 or PLPP4. PMID 8403799, 9370313. KEGG R02239.
- ethanolamine-phosphate + SAM -> H+ + N-methylethanolamine-phosphate + SAH in the cytosol. MAR04627 (EC 2.1.1.103), encoded by CYP27A1. PMID 2403362. KEGG R02037; MetaNetX MNXR105345. Closed in the default model.
- N-methylethanolamine-phosphate + SAM -> 2 H+ + phosphodimethylethanolamine + SAH in the cytosol. MAR04838 (EC 2.1.1.103), encoded by CYP27A1. PMID 2403362. KEGG R06868; MetaNetX MNXR105385. Closed in the default model.
- phosphodimethylethanolamine + SAM -> phosphocholine + SAH in the cytosol. MAR04839 (EC 2.1.1.103), encoded by CYP27A1. PMID 2403362. KEGG R06869; MetaNetX MNXR105386. Closed in the default model.
- 1-acylglycerol-3P pool + acyl-CoA pool -> CoA + phosphatidate-LD-PE pool in the cytosol. MAR00590 (EC 2.3.1.51), encoded by ABHD5 or AGPAT4 or MBOAT2 or AGPAT5 or AGPAT3 or AGPAT2 or MBOAT1 or LCLAT1 or AGPAT1. PMID 16620771. KEGG R02241. Closed in the default model.
- 1-acylglycerol-3P pool + acyl-CoA pool -> CoA + phosphatidate-LD-PS pool in the cytosol. MAR00591 (EC 2.3.1.51), encoded by ABHD5 or AGPAT4 or MBOAT2 or AGPAT5 or AGPAT3 or AGPAT2 or MBOAT1 or LCLAT1 or AGPAT1. PMID 16620771. KEGG R02241.
- 1-acylglycerol-3P pool + acyl-CoA pool -> CoA + phosphatidate-LD-PI pool in the cytosol. MAR00592 (EC 2.3.1.51), encoded by ABHD5 or AGPAT4 or MBOAT2 or AGPAT5 or AGPAT3 or AGPAT2 or MBOAT1 or LCLAT1 or AGPAT1. PMID 16620771. KEGG R02241.
- H2O + phosphatidate-LD-PI pool -> 1,2-diacylglycerol-LD-PI pool + Pi in the cytosol. MAR00600 (EC 3.1.3.4), encoded by PLPP1 or LPIN2 or PLPPR2 or PLPPR4 or PLPPR3 or LPIN3 or LPIN1 or PLPP2 or PLPP5 or PLPP3 or PLPP4. PMID 8403799, 9370313. KEGG R02239. Closed in the default model.
- CDP-diacylglycerol-LD-PI pool + PPi <-> CTP + H+ + phosphatidate-LD-PI pool in the cytosol. MAR00607 (EC 2.7.7.41), encoded by CDS2 or CDS1. PMID 1330695, 9370329. KEGG R01799.
- CTP + H+ + phosphatidate-LD-PI pool -> CDP-diacylglycerol-LD-PI pool + PPi in the cytosol. Phosphatidate Cytidylyltransferase (EC 2.7.7.41), encoded by CDS2 or CDS1. MetaNetX MNXR96563. Closed in the default model.
- CDP-diacylglycerol-LD-PI pool + inositol -> CMP + H+ + PI pool in the cytosol. MAR00610 (EC 2.7.8.11), encoded by CDIPT. PMID 9370331. KEGG R01802; MetaNetX MNXR96527.
- 1-acylglycerol-3P pool + acyl-CoA pool -> CoA + phosphatidate-LD-SM pool in the cytosol. MAR00593 (EC 2.3.1.51), encoded by ABHD5 or AGPAT4 or MBOAT2 or AGPAT5 or AGPAT3 or AGPAT2 or MBOAT1 or LCLAT1 or AGPAT1. PMID 16620771. KEGG R02241.
- H2O + phosphatidate-LD-SM pool -> 1,2-diacylglycerol-LD-SM pool + Pi in the cytosol. MAR00601 (EC 3.1.3.4), encoded by PLPP1 or LPIN2 or PLPPR2 or PLPPR4 or PLPPR3 or LPIN3 or LPIN1 or PLPP2 or PLPP5 or PLPP3 or PLPP4. PMID 8403799, 9370313. KEGG R02239.
- 1-acylglycerol-3P-bile-PC pool + acyl-CoA-bile-PC pool -> CoA + phosphatidate-bile-PC pool in the cytosol. MAR00594 (EC 2.3.1.51), encoded by ABHD5 or AGPAT4 or MBOAT2 or AGPAT5 or AGPAT3 or AGPAT2 or MBOAT1 or LCLAT1 or AGPAT1. PMID 16620771. KEGG R02241.
- H2O + phosphatidate-bile-PC pool -> 1,2-diacylglycerol-bile-PC pool + Pi in the cytosol. MAR00602 (EC 3.1.3.4), encoded by PLPP1 or LPIN2 or PLPPR2 or PLPPR4 or PLPPR3 or LPIN3 or LPIN1 or PLPP2 or PLPP5 or PLPP3 or PLPP4. PMID 15258914, 17463059. KEGG R02239.
- CDP-diacylglycerol-LD-PI pool + inositol -> CMP + H+ + PI pool in the endoplasmic reticulum. MAR00613 (EC 2.7.8.11), encoded by CDIPT. PMID 9370331. KEGG R01802.
- NADP+ + 1-acylglycerol-3P pool <-> acylglycerone-phosphate + H+ + NADPH in the cytosol. MAR07591 (EC 1.1.1.2), encoded by AKR1A1. PMID 7669785. KEGG R02756.
- acylglycerone-phosphate + Hydroxy Alkyl Chain -> alkyl-glycerone-3-phosphate + H+ + fatty acid pool in the peroxisome. MAR07594 (EC 2.5.1.26), encoded by AGPS. KEGG R04311; MetaNetX MNXR108801, MNXR95614.
- 2-acetyl-1-alkyl-sn-glycero-3-phosphocholine + H2O -> 1-organyl-2-lyso-sn-glycero-3-phosphocholine + acetate + H+ in the extracellular. MAR07612 (EC 3.1.1.47), encoded by PLA2G7. KEGG R04452; MetaNetX MNXR102323, MNXR108896. Closed in the default model.
- ATP + glycerone -> ADP + DHAP + H+ in the extracellular. MAR07755 (EC 2.7.1.29), encoded by TKFC. KEGG R01011; MetaNetX MNXR97361.
- acetylcholine + CoA -> acetyl-CoA + choline in the nucleus. MAR08362 (EC 2.3.1.6), encoded by CHAT. Rhea 18824, 18821; KEGG R01023; MetaNetX MNXR96685. Closed in the default model.
- acetylcholine + H2O -> acetate + choline + H+ in the extracellular. MAR08421 (EC 3.1.1.7, 3.1.1.8), encoded by ACHE or BCHE. Rhea 17562, 17561; KEGG R01026; MetaNetX MNXR95261. Closed in the default model.
- 2-acetyl-1-alkyl-sn-glycero-3-phosphocholine + H2O -> 1-alkyl-2-lysoglycerol-3-phosphocholine + acetate + H+ in the extracellular. MAR08519 (EC 3.1.1.47), encoded by PLA2G7. KEGG R04452; MetaNetX MNXR102323. Closed in the default model.
- 1-radyl-2-acyl-sn-glycero-3-phosphocholine + H2O -> 1-alkyl-2-lysoglycerol-3-phosphocholine + H+ + fatty acid pool in the cytosol. MAR08522, no gene assigned. MetaNetX MNXR102877. Closed in the default model.
- 1-alkyl-2-lysoglycerol-3-phosphocholine + acetyl-CoA -> 2-acetyl-1-alkyl-sn-glycero-3-phosphocholine + CoA in the cytosol. MAR08521, encoded by LPCAT2 or LPCAT1 or LPCAT4. KEGG R03437; MetaNetX MNXR102325. Closed in the default model.
- 2-acetyl-1-alkyl-sn-glycero-3-phosphocholine + H2O -> 1-organyl-2-lyso-sn-glycero-3-phosphocholine + acetate + H+ in the cytosol. MAR07611 (EC 3.1.1.47), encoded by PAFAH1B1 or PAFAH1B3 or PAFAH2 or ASPG or PAFAH1B2. KEGG R04452; MetaNetX MNXR102323, MNXR108896. Closed in the default model.
- 1-organyl-2-lyso-sn-glycero-3-phosphocholine + acetyl-CoA -> 2-acetyl-1-alkyl-sn-glycero-3-phosphocholine + CoA in the cytosol. MAR07613 (EC 2.3.1.67), encoded by LPCAT2 or LPCAT1. KEGG R03437; MetaNetX MNXR102325, MNXR108169. Closed in the default model.
- 2-acetyl-1-alkyl-sn-glycero-3-phosphocholine + H2O -> 1-alkyl-2-lysoglycerol-3-phosphocholine + acetate + H+ in the cytosol. MAR08518 (EC 3.1.1.47), encoded by PAFAH1B1 or PAFAH1B3 or PAFAH2 or ASPG or PAFAH1B2. KEGG R04452; MetaNetX MNXR102323. Closed in the default model.
- 1-alkyl-2-lysoglycerol-3-phosphocholine + H2O -> choline + H+ + 1-Alkyl-Sn-Glycerol 3-Phosphate in the cytosol. RE3378C (EC 1.14.14.1), no gene assigned. Closed in the default model.
- acetyl-CoA + 1-Alkyl-Sn-Glycerol 3-Phosphate <-> CoA + 1-Alkyl-2-Acetyl-Sn-Glycerol 3-Phosphate in the cytosol. RE3039C, no gene assigned.
- H2O + 1-Alkyl-2-Acetyl-Sn-Glycerol 3-Phosphate <-> 1-alkyl-2-acetyl-sn-glycerol + Pi in the cytosol. Alkylacetylglycerophosphatase (EC 3.1.3.59), no gene assigned. PMID 8786821.
- H2O + PC-LD pool -> choline + H+ + phosphatidate-LD-PC pool in the Golgi apparatus. MAR08523 (EC 3.1.4.4), encoded by PLD1 or PLD3 or PLD2 or PLD4. KEGG R01310; MetaNetX MNXR102408. Closed in the default model.
- CTP + H+ + phosphatidate-LD-PI pool -> PPi + CDP-diacylglycerol-LD-PI pool in the mitochondria. Phosphatidate Cytidylyltransferase (EC 2.7.7.41), encoded by CDS2 or CDS1. MetaNetX MNXR96563. Closed in the default model.
- 1,2-diacylglycerol-LD-TAG pool + ATP -> ADP + H+ + phosphatidate-LD-TAG pool in the nucleus. Diacylglycerol Phosphate Kinase (Homo Sapiens) (EC 2.7.1.107), encoded by DGKZ or DGKI. MetaNetX MNXR97113. Closed in the default model.
- PE-LD pool + 3 SAM -> 3 H+ + PC-LD pool + 3 SAH in the endoplasmic reticulum. Phosphatidylethanolamine N-Methyltransferase (EC 2.1.1.17), encoded by PEMT. PMID 9989271. MetaNetX MNXR102503.
- H2O + PC-LD pool -> choline + H+ + phosphatidate-LD-PC pool in the endoplasmic reticulum. MAR08525 (EC 3.1.4.4), encoded by PLD1 or PLD3 or PLD2 or PLD4. KEGG R01310; MetaNetX MNXR102408. Closed in the default model.
- H+ + PS-LD pool -> CO2 + PE-LD pool in the mitochondria. Phosphatidylserine Decarboxylase (EC 4.1.1.65), encoded by PISD. PMID 15052331, 9370338. MetaNetX MNXR103241.
- PE-LD pool + 3 SAM -> 3 H+ + 3 SAH + PC-LD pool in the mitochondria. Phosphatidylethanolamine N-Methyltransferase (EC 2.1.1.17), encoded by PEMT. PMID 9989271. MetaNetX MNXR102503.
- H2O + PC-LD pool -> choline + H+ + phosphatidate-LD-PC pool in the mitochondria. Choline Phosphatase (EC 3.1.4.4), encoded by PLD1. PMID 11481335, 8530346. MetaNetX MNXR102408. Closed in the default model.
- alkyl-glycerone-3-phosphate + H+ + NADPH -> NADP+ + 1-Alkyl-Sn-Glycerol 3-Phosphate in the cytosol. Alcohol Dehydrogenase (NADP+) (EC 1.1.1.2), encoded by AKR1A1. PMID 3615425.

Genes: GK5, GK2, GK, GK3, CHPT1, CEPT1, GPD1, GPD1L, GPD2, GPAM, GPAT3, GPAT4, GPAT2, ABHD5, AGPAT4, MBOAT2, AGPAT5, AGPAT3, AGPAT2, MBOAT1, LCLAT1, AGPAT1, CDS2, CDS1, PGS1, CRLS1, PLPP1, LPIN2, PLPPR2, PLPPR4, PLPPR3, LPIN3, LPIN1, PLPP2, PLPP5, PLPP3, PLPP4, CDIPT, SELENOI, PISD, PTDSS2, PTDSS1, PLD1, PLD3, PLD2, PLD4, PLD6, PLA2G10, PLA2G3, PLA2G4C, PLA2G4A, PLA2G2D, PLA2G12A, PLA2G5, PLA2G12B, PLA2G2F, PLA2G4D, PLB1, PLA2G4F, JMJD7-PLA2G4B, PLA2G1B, PLAAT3, PLA2G6, PLA2G2C, PLA2G4E, PLA2G2A, PLA2G2E, PLA2G4B, LPCAT2, LPCAT3, LPCAT1, LPCAT4, LYPLA2, PNPLA6, PLA2G15, LGALS13, CLC, LYPLA1, PNPLA7, PNPLA8, ASPG, CLCF1, LCAT, GPCPD1, CHKB, CHKA, PCYT1B, PCYT1A, CHAT, ACHE, BCHE, ETNK1, ETNK2, PHOSPHO1, PCYT2, PEMT, CYP27A1, AKR1A1, AGPS, PAFAH1B1, PAFAH1B3, PAFAH2, PAFAH1B2, PLA2G7, TKFC, ENPP6, DGKZ, DGKI, PTPMT1

Subsystem: Glycerophospholipid metabolism